One subsystem of KBase model GCF_000007945.1, a genome-scale metabolic model of [Haemophilus] ducreyi 35000HP: 11 reactions and 4 genes.
The model file names no subsystems; reactions are grouped by the subsystem or pathway that their identifiers have in BiGG, VMH, KEGG or MetaCyc, so a group may be only a fragment of its pathway.

reaction | equation | compartment | EC | gene rule | PMID
ATP:pantothenate 4'-phosphotransferase | ATP + PAN ⇌ ADP + H+ + 4-phosphopantothenate | cytosol | 2.7.1.33 | HD_RS00265 | -
(R)-4'-Phosphopantothenate:L-cysteine ligase | CTP + L-Cysteine + 4-phosphopantothenate → PPi + CMP + 2 H+ + (R)-4'-Phosphopantothenoyl-L-cysteine | cytosol | 6.3.2.5 | HD_RS02975 | -
N-[(R)-4'-Phosphopantothenoyl]-L-cysteine carboxy-lyase | H+ + (R)-4'-Phosphopantothenoyl-L-cysteine → CO2 + Phosphopantetheine | cytosol | 4.1.1.36 | HD_RS02975 | -
ATP:pantetheine-4'-phosphate adenylyltransferase | ATP + Phosphopantetheine ⇌ PPi + Dephospho-CoA | cytosol | 2.7.7.3 | HD_RS01885 | -
ATP:dephospho-CoA 3'-phosphotransferase | ATP + Dephospho-CoA → ADP + CoA + H+ | cytosol | 2.7.1.24 | HD_RS04645 | -
(R)-4'-Phosphopantothenate:L-cysteine ligase | ATP + L-Cysteine + 4-phosphopantothenate → PPi + AMP + 2 H+ + (R)-4'-Phosphopantothenoyl-L-cysteine | cytosol | 6.3.2.5, 6.3.2.51 | HD_RS02975 | -
2,3-Dihydroxy-3-methylbutanoate:NADP+ oxidoreductase (isomerizing) | NADPH + H+ + ALCTT → NADP + 2,3-Dihydroxy-isovalerate | cytosol | 1.1.1.86 | - | -
2,3-Dihydroxy-3-methylbutanoate hydro-lyase | 2,3-Dihydroxy-isovalerate → H2O + 3-Methyl-2-oxobutanoate | cytosol | 4.2.1.9 | - | -
5,10-Methylenetetrahydrofolate:3-methyl-2-oxobutanoate hydroxymethyltransferase | H2O + 3-Methyl-2-oxobutanoate + 5-10-Methylenetetrahydrofolate → Tetrahydrofolate + 2-Dehydropantoate | cytosol | 2.1.2.11 | - | -
(R)-Pantoate:NADP+ 2-oxidoreductase | NADPH + H+ + 2-Dehydropantoate → NADP + Pantoate | cytosol | 1.1.1.169 | - | -
CoA:apo-[acyl-carrier-protein] pantetheinephosphotransferase | CoA + apo-ACP → Adenosine 3-5-bisphosphate + ACP | cytosol | 2.7.8.-, 2.7.8.7 | - | -

Genes: HD_RS02975, HD_RS04645, HD_RS01885, HD_RS00265

Subsystem: Pantothenate and CoA biosynthesis